One subsystem of draft (petemeng/metagenomics-best-practices), a genome-scale metabolic model of an organism or community that the file does not name: 3 reactions and 2 genes.
The model file names no subsystems; reactions are grouped by the subsystem or pathway that their identifiers have in BiGG, VMH, KEGG or MetaCyc, so a group may be only a fragment of its pathway.

- 5,6-dihydrouracil + H2O → N-Carbamoyl-beta-alanine + H+ in the cytosol. Dihydropyrimidinase (5,6-dihydrouracil) (EC 3.5.2.2), encoded by SGB_021__k141_56363_8.
- N-Carbamoyl-beta-alanine + H2O + 2 H+ → Beta-Alanine + CO2 + Ammonium in the cytosol. B-ureidopropionase (EC 3.5.1.6), encoded by SGB_021__k141_23774_11.
- 5,6-dihydrouracil + NADP+ ⇌ H+ + NADPH + Uracil in the cytosol. Dihydrouracil dehydrogenase (NADP) (EC 1.3.1.2), no gene assigned.

Subsystem: Pyrimidine catabolism